peptidoglycan biosynthesis II (staphylococci) in an organism or community that the file does not name
Subsystem of output_orthofinder_from_IAI1 (PaulineGHG/aucomana), a genome-scale metabolic model of an organism or community that the file does not name. It holds 4 reactions and 4 genes.

1. fused glycosyl transferase; transpeptidase (RXN-11291)
   2 ditrans,octacis-undecaprenyldiphospho-N-acetyl-(N-acetylglucosaminyl)muramoyl-L-alanyl-γ-D-isoglutaminyl-L-lysyl-(glycyl)5-D-alanyl-D-alanine -> H+ + di-trans,octa-cis-undecaprenyl diphosphate + a peptidoglycan dimer (S. aureus)  (cytosol)
   Genes: (EcHS_A0152) or (EcHS_A3401)

2. phospho-N-acetylmuramoyl-pentapeptide transferase (RXN-8975)
   UDP-N-acetyl-α-D-muramoyl-L-alanyl-γ-D-glutamyl-L-lysyl-D-alanyl-D-alanine + di-trans,octa-cis-undecaprenyl phosphate <-> undecaprenyl-diphospho-N-acetylmuramoyl-L-alanyl-γ-D-glutamyl-L-lysyl- D-alanyl-D-alanine + UMP  (cytosol)
   Genes: EcHS_A0093

3. N-acetylglucosaminyl transferase (RXN-8976)
   undecaprenyl-diphospho-N-acetylmuramoyl-L-alanyl-γ-D-glutamyl-L-lysyl- D-alanyl-D-alanine + UDP-N-acetyl-α-D-glucosamine -> H+ + ditrans,octacis-undecaprenyldiphospho-N-acetyl-(N-acetyl-β-D-glucosaminyl)muramoyl-L-alanyl-γ-D-glutamyl-L-lysyl-D-alanyl-D-alanine + UDP  (cytosol)
   Genes: EcHS_A0096

4. fused glycosyl transferase; transpeptidase (RXN-15521)
   a peptidoglycan with (L-alanyl-γ-D-glutamyl-L-lysyl-D-alanyl-D-alanine) pentapeptide + ditrans,octacis-undecaprenyldiphospho-N-acetyl-(N-acetyl-β-D-glucosaminyl)muramoyl-L-alanyl-γ-D-glutamyl-L-lysyl-D-alanyl-D-alanine -> di-trans,octa-cis-undecaprenyl diphosphate + a peptidoglycan with (L-alanyl-γ-D-glutamyl-L-lysyl-D-alanyl-D-alanine) pentapeptide  (cytosol)
   Genes: (EcHS_A0152) or (EcHS_A3401)